One subsystem of Bacteroides fragilis YCH46 (cgj-tang/MAMBO_MCMC_run), a genome-scale metabolic model of Bacteroides fragilis YCH46: 18 reactions and 25 genes.
The model file names no subsystems; reactions are grouped by the subsystem or pathway that their identifiers have in BiGG, VMH, KEGG or MetaCyc, so a group may be only a fragment of its pathway.

1. enolase, EC 4.2.1.11
   D-Glycerate 2-phosphate ⇌ H2O + Phosphoenolpyruvate  (cytosol)
   Genes: 6666666.58861.peg.1240

2. pyruvate kinase, EC 3.4.2.1
   ADP + H+ + Phosphoenolpyruvate → ATP + pyruvate  (cytosol)
   Genes: 6666666.58861.peg.4627

3. aldose 1-epimerase (glucose), reversible, EC 5.1.3.3
   beta D-glucose ⇌ D-glucose  (cytosol)
   Genes: 6666666.58861.peg.4530 or 6666666.58861.peg.1713 or 6666666.58861.peg.410

4. hexokinase (D-glucose:ATP), EC 1.1.1.35
   ATP + D-glucose → ADP + D-Glucose 6-phosphate + H+  (cytosol)
   Genes: 6666666.58861.peg.2599

5. glucose-6-phosphate isomerase, EC 5.3.1.9
   D-Glucose 6-phosphate ⇌ D-Fructose 6-phosphate  (cytosol)
   Genes: 6666666.58861.peg.3939

6. beta-D-Glucose 6-phosphate ketol-isomerase, EC 5.3.1.9
   beta-D-glucose 6-phosphate ⇌ D-Fructose 6-phosphate  (cytosol)
   Genes: 6666666.58861.peg.3939

7. phosphofructokinase, EC 2.7.1.11
   ATP + D-Fructose 6-phosphate → ADP + D-Fructose 1,6-bisphosphate + H+  (cytosol)
   Genes: 6666666.58861.peg.274 or 6666666.58861.peg.3871

8. fructose-bisphosphate aldolase, EC 4.1.2.13
   D-Fructose 1,6-bisphosphate ⇌ Dihydroxyacetone phosphate + Glyceraldehyde 3-phosphate  (cytosol)
   Genes: 295405.11.peg.3122 or 295405.11.peg.3170

9. triose-phosphate isomerase, EC 5.3.1.1
   Dihydroxyacetone phosphate ⇌ Glyceraldehyde 3-phosphate  (cytosol)
   Genes: 295405.11.peg.3802

10. glyceraldehyde-3-phosphate dehydrogenase, EC 1.2.1.12
   Glyceraldehyde 3-phosphate + NAD+ + phosphate ⇌ 3-Phospho-D-glyceroyl phosphate + H+ + NADH  (cytosol)
   Genes: 295405.11.peg.967

11. phosphoglycerate kinase, EC 2.7.2.3
   3-Phospho-D-glycerate + ATP ⇌ 3-Phospho-D-glyceroyl phosphate + ADP  (cytosol)
   Genes: 6666666.58861.peg.3372
   KEGG R01512

12. fructose-bisphosphatase, EC 3.1.3.11
   D-Fructose 1,6-bisphosphate + H2O → D-Fructose 6-phosphate + phosphate  (cytosol)
   Genes: 6666666.58861.peg.1884

13. Pyrophosphate--fructose 6-phosphate 1-phosphotransferase, beta subunit (EC 2.7.1.90)
   D-Fructose 6-phosphate + Diphosphate → D-Fructose 1,6-bisphosphate + H+ + phosphate  (cytosol)
   Genes: 6666666.58861.peg.3187

14. glycine-cleavage complex, EC 1.8.1.4
   Dihydrolipolprotein + NAD+ → H+ + Lipoylprotein + NADH  (cytosol)
   Genes: 6666666.58861.peg.72 or 6666666.58861.peg.4506 or (6666666.58861.peg.4506 and 6666666.58861.peg.2090)

15. ATPD-glucose 6-phosphotransferase, EC 2.7.1.1
   ATP + beta D-glucose → ADP + beta-D-glucose 6-phosphate + H+  (cytosol)
   Genes: 6666666.58861.peg.618 or 6666666.58861.peg.2599

16. phosphoglucomutase, EC 5.4.2.2
   beta D-Glucose 1-phosphate ⇌ beta-D-glucose 6-phosphate  (cytosol)
   Genes: 6666666.58861.peg.3941

17. pyruvate dehydrogenase (dihydrolipoamide dehydrogenase), EC 1.8.1.4
   dihydrolipoamide + NAD+ → H+ + lipoamide + NADH  (cytosol)
   Genes: 6666666.58861.peg.72 or 6666666.58861.peg.1554 or 6666666.58861.peg.1679

18. phosphoglycerate mutase, EC 5.4.2.1
   D-Glycerate 2-phosphate ⇌ 3-Phospho-D-glycerate  (cytosol)
   Genes: 6666666.58861.peg.3354 or 295405.11.peg.316
   KEGG R01518

Genes: 6666666.58861.peg.1240, 295405.11.peg.3122, 295405.11.peg.3170, 6666666.58861.peg.1884, 6666666.58861.peg.3939, 6666666.58861.peg.4530, 6666666.58861.peg.1713, 6666666.58861.peg.410, 295405.11.peg.967, 6666666.58861.peg.72, 6666666.58861.peg.4506, 6666666.58861.peg.2090, 6666666.58861.peg.2599, 6666666.58861.peg.618, 6666666.58861.peg.1554, 6666666.58861.peg.1679, 6666666.58861.peg.274, 6666666.58861.peg.3871, 6666666.58861.peg.3187, 6666666.58861.peg.3372, 6666666.58861.peg.3354, 295405.11.peg.316, 6666666.58861.peg.3941, 6666666.58861.peg.4627, 295405.11.peg.3802

Subsystem: Glycolysis / Gluconeogenesis